Pathway: Carbon metabolism - Desulfosudis oleivorans
KEGG pathway dol01200
Organism: Desulfosudis oleivorans (Prokaryotes > Bacteria > Thermodesulfobacteriota > Desulfosudis)
Genes are placed on KEGG's reference pathway by orthology. The organism may not use every step.
Class: Pathway map

[Citrate cycle (TCA cycle, Krebs cycle) (module M00009, complete in this genome)]
1) Acetyl-CoA + Oxaloacetate <=> Citrate. Citrate + CoA <=> Acetyl-CoA + H2O + Oxaloacetate (R00351, EC 2.3.3.1, 2.3.3.5). Catalysed by citrate synthase: Dole_0026, Dole_1063.
2) Citrate => Isocitrate. Citrate <=> cis-Aconitate + H2O (R01325, EC 4.2.1.3). Catalysed by aconitate hydratase 2 / 2-methylisocitrate dehydratase: Dole_1003. Then: Isocitrate <=> cis-Aconitate + H2O (R01900, EC 4.2.1.3). Catalysed by aconitate hydratase 2 / 2-methylisocitrate dehydratase: Dole_1003. Alternatively: Citrate <=> Isocitrate (R01324, EC 4.2.1.3). Catalysed by aconitate hydratase 2 / 2-methylisocitrate dehydratase: Dole_1003.
3) Isocitrate => 2-Oxoglutarate. Isocitrate + NADP+ <=> Oxalosuccinate + NADPH + H+ (R01899, EC 1.1.1.42). Catalysed by isocitrate dehydrogenase: Dole_1908. Then: Oxalosuccinate <=> 2-Oxoglutarate + CO2 (R00268, EC 1.1.1.42). Catalysed by isocitrate dehydrogenase: Dole_1908. Alternatively: Isocitrate + NADP+ <=> 2-Oxoglutarate + CO2 + NADPH + H+ (R00267, EC 1.1.1.42). Catalysed by isocitrate dehydrogenase: Dole_1908.
4) 2-Oxoglutarate + Enzyme N6-(lipoyl)lysine => [Dihydrolipoyllysine-residue succinyltransferase] S-succinyldihydrolipoyllysine. Reaction R00621 then R03316 or R01700. No gene is listed for this step.
5) [Dihydrolipoyllysine-residue succinyltransferase] S-succinyldihydrolipoyllysine => Succinyl-CoA + Enzyme N6-(dihydrolipoyl)lysine. Reaction R02570. No gene is listed for this step.
6) Enzyme N6-(dihydrolipoyl)lysine => Enzyme N6-(lipoyl)lysine. Reaction R07618. No gene is listed for this step.
- Alternative to steps 4-5: 2-Oxoglutarate <=> Succinyl-CoA. 2 Reduced ferredoxin + Succinyl-CoA + CO2 + 2 H+ <=> 2 Oxidized ferredoxin + 2-Oxoglutarate + CoA (R01197, EC 1.2.7.11, 1.2.7.3). Catalysed by 2-oxoglutarate/2-oxoacid ferredoxin oxidoreductase subunit alpha: Dole_1065, Dole_3021; 2-oxoglutarate/2-oxoacid ferredoxin oxidoreductase subunit beta: Dole_1066, Dole_3020; 2-oxoglutarate ferredoxin oxidoreductase subunit delta: Dole_3022; 2-oxoglutarate ferredoxin oxidoreductase subunit gamma: Dole_3019.
7) Succinyl-CoA <=> Succinate. ATP + Succinate + CoA <=> ADP + Orthophosphate + Succinyl-CoA (R00405, EC 6.2.1.5). Catalysed by succinyl-CoA synthetase alpha subunit: Dole_0073; succinyl-CoA synthetase beta subunit: Dole_0074.
8) Succinate <=> Fumarate. Quinone + Succinate <=> Hydroquinone + Fumarate (R02164, EC 1.3.5.1). Catalysed by succinate dehydrogenase flavoprotein subunit: Dole_1556; succinate dehydrogenase iron-sulfur subunit: Dole_1557; succinate dehydrogenase cytochrome b subunit: Dole_1555.
9) Fumarate <=> (S)-Malate. (S)-Malate <=> Fumarate + H2O (R01082, EC 4.2.1.2). Catalysed by fumarate hydratase, class I: Dole_0693.
10) (S)-Malate <=> Oxaloacetate. (S)-Malate + NAD+ <=> Oxaloacetate + NADH + H+ (R00342, EC 1.1.1.37). Catalysed by malate dehydrogenase: Dole_2374.

[Glycolysis, core module involving three-carbon compounds (module M00002, complete in this genome)]
1) Glycerone phosphate <=> D-Glyceraldehyde 3-phosphate. D-Glyceraldehyde 3-phosphate <=> Glycerone phosphate (R01015, EC 5.3.1.1). Catalysed by triosephosphate isomerase (TIM): Dole_0499.
2) D-Glyceraldehyde 3-phosphate <=> 3-Phospho-D-glyceroyl phosphate. D-Glyceraldehyde 3-phosphate + Orthophosphate + NAD+ <=> 3-Phospho-D-glyceroyl phosphate + NADH + H+ (R01061, EC 1.2.1.12). Catalysed by glyceraldehyde 3-phosphate dehydrogenase (phosphorylating): Dole_0222, Dole_0500.
3) 3-Phospho-D-glyceroyl phosphate <=> 3-Phospho-D-glycerate. ATP + 3-Phospho-D-glycerate <=> ADP + 3-Phospho-D-glyceroyl phosphate (R01512, EC 2.7.2.3). Catalysed by phosphoglycerate kinase: Dole_0677.
- Alternative to steps 2-3: D-Glyceraldehyde 3-phosphate => 3-Phospho-D-glycerate. D-Glyceraldehyde 3-phosphate + H2O + 2 Oxidized ferredoxin <=> 3-Phospho-D-glycerate + 2 H+ + 2 Reduced ferredoxin (R07159, EC 1.2.7.6). Catalysed by glyceraldehyde-3-phosphate dehydrogenase (ferredoxin): Dole_2101.
4) 3-Phospho-D-glycerate <=> 2-Phospho-D-glycerate. 2-Phospho-D-glycerate <=> 3-Phospho-D-glycerate (R01518, EC 5.4.2.12). Catalysed by 2,3-bisphosphoglycerate-independent phosphoglycerate mutase: Dole_0093.
5) 2-Phospho-D-glycerate <=> Phosphoenolpyruvate. 2-Phospho-D-glycerate <=> Phosphoenolpyruvate + H2O (R00658, EC 4.2.1.11). Catalysed by enolase 1/2/3: Dole_0339.
6) Phosphoenolpyruvate => Pyruvate. ATP + Pyruvate <=> ADP + Phosphoenolpyruvate (R00200, EC 2.7.1.40). Catalysed by pyruvate kinase: Dole_2125.

[Pentose phosphate pathway, non-oxidative phase, fructose-6P => ribose-5P (module M00007, complete in this genome)]
1) D-Fructose 6-phosphate + D-Glyceraldehyde 3-phosphate <=> D-Erythrose 4-phosphate + D-Xylulose 5-phosphate (R01067, EC 2.2.1.1). Catalysed by transketolase: Dole_0367, Dole_1130, Dole_1131.
2) D-Erythrose 4-phosphate + D-Fructose 6-phosphate <=> Sedoheptulose 7-phosphate + D-Glyceraldehyde 3-phosphate. Sedoheptulose 7-phosphate + D-Glyceraldehyde 3-phosphate <=> D-Erythrose 4-phosphate + D-Fructose 6-phosphate (R08575, EC 2.2.1.2). Catalysed by transaldolase: Dole_2486.
3) Sedoheptulose 7-phosphate + D-Glyceraldehyde 3-phosphate <=> D-Ribose 5-phosphate + D-Xylulose 5-phosphate (R01641, EC 2.2.1.1). Catalysed by transketolase: Dole_0367, Dole_1130, Dole_1131.
4) D-Xylulose 5-phosphate <=> D-Ribulose 5-phosphate. D-Ribulose 5-phosphate <=> D-Xylulose 5-phosphate (R01529, EC 5.1.3.1). Catalysed by ribulose-phosphate 3-epimerase: Dole_2229.
5) D-Ribulose 5-phosphate <=> D-Ribose 5-phosphate. D-Ribose 5-phosphate <=> D-Ribulose 5-phosphate (R01056, EC 5.3.1.6). Catalysed by ribose 5-phosphate isomerase B: Dole_1057.

[Serine biosynthesis, glycerate-3P => serine (module M00020, complete in this genome)]
1) 3-Phospho-D-glycerate => 3-Phosphonooxypyruvate. 3-Phospho-D-glycerate + NAD+ <=> 3-Phosphonooxypyruvate + NADH + H+ (R01513, EC 1.1.1.95). Catalysed by D-3-phosphoglycerate dehydrogenase / 2-oxoglutarate reductase: Dole_2813, Dole_2852.
2) 3-Phosphonooxypyruvate => O-Phospho-L-serine. O-Phospho-L-serine + 2-Oxoglutarate <=> 3-Phosphonooxypyruvate + L-Glutamate (R04173, EC 2.6.1.52). Catalysed by phosphoserine aminotransferase: Dole_3221.
3) O-Phospho-L-serine => L-Serine. O-Phospho-L-serine + H2O <=> L-Serine + Orthophosphate (R00582, EC 3.1.3.3). Catalysed by phosphoserine / homoserine phosphotransferase: Dole_0290.

[Reductive citrate cycle (Arnon-Buchanan cycle) (module M00173, partly present)]
1) Acetyl-CoA <=> Pyruvate. 2 Reduced ferredoxin + Acetyl-CoA + CO2 + 2 H+ <=> 2 Oxidized ferredoxin + Pyruvate + CoA (R01196, EC 1.2.7.1, 1.2.7.11). Catalysed by pyruvate ferredoxin oxidoreductase alpha subunit: Dole_1392; pyruvate ferredoxin oxidoreductase beta subunit: Dole_1391; pyruvate ferredoxin oxidoreductase delta subunit: Dole_1393; pyruvate ferredoxin oxidoreductase gamma subunit: Dole_1394; 2-oxoglutarate/2-oxoacid ferredoxin oxidoreductase subunit alpha: Dole_1065, Dole_3021; 2-oxoglutarate/2-oxoacid ferredoxin oxidoreductase subunit beta: Dole_1066, Dole_3020; pyruvate-ferredoxin/flavodoxin oxidoreductase: Dole_1453. Alternatively: Pyruvate + CoA + Oxidized flavodoxin <=> Acetyl-CoA + CO2 + Reduced flavodoxin (R10866, EC 1.2.8.1). Catalysed by pyruvate-ferredoxin/flavodoxin oxidoreductase: Dole_1453.
2) Pyruvate => Phosphoenolpyruvate. ATP + Pyruvate + H2O <=> AMP + Phosphoenolpyruvate + Orthophosphate (R00199, EC 2.7.9.2). Catalysed by pyruvate, water dikinase: Dole_1355, Dole_2393. Alternatively: ATP + Pyruvate + Orthophosphate <=> AMP + Phosphoenolpyruvate + Diphosphate (R00206, EC 2.7.9.1). Catalysed by pyruvate, orthophosphate dikinase: Dole_0221, Dole_2657.
3) Phosphoenolpyruvate => Oxaloacetate. Reaction R00345. No gene is listed for this step.
- Alternative to steps 2-3: Pyruvate => Oxaloacetate. ATP + Pyruvate + HCO3- <=> ADP + Orthophosphate + Oxaloacetate (R00344, EC 6.4.1.1). Catalysed by pyruvate carboxylase subunit B: Dole_0075.
4) Oxaloacetate <=> (S)-Malate. Reaction R00342 (Dole_2374), as in step 10 of module M00009.
5) (S)-Malate <=> Fumarate. Reaction R01082 (Dole_0693), as in step 9 of module M00009.
6) Fumarate <=> Succinate. Reaction R02164 (Dole_1556, Dole_1557, Dole_1555), as in step 8 of module M00009.
7) Succinate <=> Succinyl-CoA. Reaction R00405 (Dole_0073, Dole_0074), as in step 7 of module M00009.
8) Succinyl-CoA <=> 2-Oxoglutarate. Reaction R01197 (Dole_1065, Dole_3021, Dole_1066, Dole_3020, Dole_3022, Dole_3019), as in the alternative to steps 4-5 of module M00009.
9) 2-Oxoglutarate <=> Isocitrate. Reaction R00267 (Dole_1908), as in step 3 of module M00009.
10) Isocitrate => cis-Aconitate. Reaction R01900 (Dole_1003), as in step 2 of module M00009.
11) cis-Aconitate => Citrate. Reaction R01325 (Dole_1003), as in step 2 of module M00009.
12) Citrate => (3S)-Citryl-CoA. Reaction R01322. No gene is listed for this step.
13) (3S)-Citryl-CoA => Oxaloacetate + Acetyl-CoA. Reaction R00354. No gene is listed for this step.

[Dicarboxylate-hydroxybutyrate cycle (module M00374, partly present)]
1) Acetyl-CoA <=> Pyruvate. Reaction R01196 (Dole_1392, Dole_1391, Dole_1393, Dole_1394, Dole_1065, Dole_3021, Dole_1066, Dole_3020, Dole_1453), as in step 1 of module M00173.
2) Pyruvate => Phosphoenolpyruvate. Reaction R00199 (Dole_1355, Dole_2393), as in step 2 of module M00173.
3) Phosphoenolpyruvate => Oxaloacetate. Reaction R00345. No gene is listed for this step.
4) Oxaloacetate <=> (S)-Malate. Reaction R00342 (Dole_2374), as in step 10 of module M00009.
5) (S)-Malate <=> Fumarate. Reaction R01082 (Dole_0693), as in step 9 of module M00009.
6) Fumarate <=> Succinate. Reaction R02164 (Dole_1556, Dole_1557, Dole_1555), as in step 8 of module M00009.
7) Succinate <=> Succinyl-CoA. Reaction R00405 (Dole_0073, Dole_0074), as in step 7 of module M00009.
8) Succinyl-CoA => Succinate semialdehyde. Reaction R09280. No gene is listed for this step.
9) Succinate semialdehyde <=> 4-Hydroxybutanoic acid. Reaction R09281. No gene is listed for this step.
10) 4-Hydroxybutanoic acid => 4-Hydroxybutyryl-CoA. Reaction R09279. No gene is listed for this step.
11) 4-Hydroxybutyryl-CoA <=> Crotonoyl-CoA. 4-Hydroxybutyryl-CoA <=> Crotonoyl-CoA + H2O (R10782, EC 4.2.1.120). Catalysed by 4-hydroxybutyryl-CoA dehydratase / vinylacetyl-CoA-Delta-isomerase: Dole_2592.
12) Crotonoyl-CoA <=> (S)-3-Hydroxybutanoyl-CoA. (S)-3-Hydroxybutanoyl-CoA <=> Crotonoyl-CoA + H2O (R03026, EC 4.2.1.150). Catalysed by short-chain-enoyl-CoA hydratase: Dole_0168, Dole_0897.
13) (S)-3-Hydroxybutanoyl-CoA <=> Acetoacetyl-CoA. (S)-3-Hydroxybutanoyl-CoA + NAD+ <=> Acetoacetyl-CoA + NADH + H+ (R01975, EC 1.1.1.35). Catalysed by 3-hydroxyacyl-CoA dehydrogenase: Dole_0155.
14) Acetoacetyl-CoA <=> Acetyl-CoA. 2 Acetyl-CoA <=> CoA + Acetoacetyl-CoA (R00238, EC 2.3.1.9). Catalysed by acetyl-CoA C-acetyltransferase: Dole_0671, Dole_1476, Dole_1551, Dole_1601, Dole_1778, Dole_2160, Dole_2187.

[Glycolysis (Embden-Meyerhof pathway), glucose => pyruvate (module M00001, partly present)]
1) alpha-D-Glucose => alpha-D-Glucose 6-phosphate. Reaction R01786 or R02189 or R09085. No gene is listed for this step.
2) alpha-D-Glucose 6-phosphate <=> D-Fructose 6-phosphate (R13199, EC 5.3.1.9). Catalysed by glucose-6-phosphate isomerase: Dole_1849.
3) D-Fructose 6-phosphate => D-Fructose 1,6-bisphosphate. ATP + D-Fructose 6-phosphate <=> ADP + D-Fructose 1,6-bisphosphate (R00756, EC 2.7.1.11). Catalysed by 6-phosphofructokinase 1: Dole_2111; ATP-dependent phosphofructokinase / diphosphate-dependent phosphofructokinase: Dole_0860.
4) D-Fructose 1,6-bisphosphate <=> Glycerone phosphate + D-Glyceraldehyde 3-phosphate (R01068, EC 4.1.2.13). Catalysed by fructose-bisphosphate aldolase, class II: Dole_2284; fructose-bisphosphate aldolase / 2-amino-3,7-dideoxy-D-threo-hept-6-ulosonate synthase: Dole_1952, Dole_3187.
5) Glycerone phosphate <=> D-Glyceraldehyde 3-phosphate. Reaction R01015 (Dole_0499), as in step 1 of module M00002.
6) D-Glyceraldehyde 3-phosphate <=> 3-Phospho-D-glyceroyl phosphate. Reaction R01061 (Dole_0222, Dole_0500), as in step 2 of module M00002.
7) 3-Phospho-D-glyceroyl phosphate <=> 3-Phospho-D-glycerate. Reaction R01512 (Dole_0677), as in step 3 of module M00002.
- Alternative to steps 6-7: D-Glyceraldehyde 3-phosphate => 3-Phospho-D-glycerate. Reaction R07159 (Dole_2101), as in the alternative to steps 2-3 of module M00002.
8) 3-Phospho-D-glycerate <=> 2-Phospho-D-glycerate. Reaction R01518 (Dole_0093), as in step 4 of module M00002.
9) 2-Phospho-D-glycerate <=> Phosphoenolpyruvate. Reaction R00658 (Dole_0339), as in step 5 of module M00002.
10) Phosphoenolpyruvate => Pyruvate. Reaction R00200 (Dole_2125), as in step 6 of module M00002.

[Reductive acetyl-CoA pathway (Wood-Ljungdahl pathway) (module M00377, partly present)]
1) CO2 <=> CO. CO + H2O + 2 Oxidized ferredoxin <=> CO2 + 2 Reduced ferredoxin + 2 H+ (R07157, EC 1.2.7.4). Catalysed by anaerobic carbon-monoxide dehydrogenase catalytic subunit: Dole_1461, Dole_3185.
2) From the substrate of step 1: CO2 => Formate. Formate + NADP+ <=> CO2 + NADPH + H+ (R00134, EC 1.17.1.10). Catalysed by formate dehydrogenase (NADP+) beta subunit: Dole_2825.
3) Formate + Tetrahydrofolate => 10-Formyltetrahydrofolate. Tetrahydrofolate + Formate + ATP <=> ADP + Orthophosphate + 10-Formyltetrahydrofolate (R00943, EC 6.3.4.3). Catalysed by formate--tetrahydrofolate ligase: Dole_3059.
4) 10-Formyltetrahydrofolate => 5,10-Methenyltetrahydrofolate. 5,10-Methenyltetrahydrofolate + H2O <=> 10-Formyltetrahydrofolate + H+ (R01655, EC 3.5.4.9). Catalysed by methylenetetrahydrofolate dehydrogenase (NADP+) / methenyltetrahydrofolate cyclohydrolase: Dole_2033.
5) 5,10-Methenyltetrahydrofolate => 5,10-Methylenetetrahydrofolate. 5,10-Methylenetetrahydrofolate + NADP+ <=> 5,10-Methenyltetrahydrofolate + NADPH (R01220, EC 1.5.1.5). Catalysed by methylenetetrahydrofolate dehydrogenase (NADP+) / methenyltetrahydrofolate cyclohydrolase: Dole_2033.
6) 5,10-Methylenetetrahydrofolate => 5-Methyltetrahydrofolate. 5-Methyltetrahydrofolate + NAD+ <=> 5,10-Methylenetetrahydrofolate + NADH + H+ (R07168, EC 1.5.1.54). Catalysed by methylenetetrahydrofolate reductase (NADH): Dole_0458, Dole_1151, Dole_2330.
7) CO + 5-Methyltetrahydrofolate => Tetrahydrofolate + Acetyl-CoA. 5-Methyltetrahydrofolate + Co(I) corrinoid protein + H+ <=> Methyl-Co(III) corrinoid protein + Tetrahydrofolate (R02289, EC 2.1.1.258). Catalysed by 5-methyltetrahydrofolate corrinoid/iron sulfur protein methyltransferase: Dole_2576, Dole_2853, Dole_3182. Then: Acetyl-CoA + Co(I) corrinoid protein + H+ <=> CO + Methyl-Co(III) corrinoid protein + CoA (R08433, EC 2.3.1.169). Catalysed by acetyl-CoA synthase: Dole_3184. Alternatively: Tetrahydrofolate + Acetyl-CoA <=> 5-Methyltetrahydrofolate + CoA + CO (R10243, EC 2.1.1.258, 2.3.1.169). Catalysed by acetyl-CoA decarbonylase/synthase, CODH/ACS complex subunit delta: Dole_3186; acetyl-CoA decarbonylase/synthase, CODH/ACS complex subunit gamma: Dole_3183; acetyl-CoA synthase: Dole_3184; 5-methyltetrahydrofolate corrinoid/iron sulfur protein methyltransferase: Dole_2576, Dole_2853, Dole_3182.

[Methanogenesis, methylamine/dimethylamine/trimethylamine => methane (module M00563, partly present)]
1) Methylamine => 2-(Methylthio)ethanesulfonate. Reaction R09998. No gene is listed for this step.
2) New starting compound: Dimethylamine => 2-(Methylthio)ethanesulfonate. Dimethylamine + Coenzyme M <=> 2-(Methylthio)ethanesulfonate + Methylamine (R09999, EC 2.1.1.247, 2.1.1.249). Catalysed by dimethylamine corrinoid protein: Dole_0061.
3) New starting compound: Trimethylamine => 2-(Methylthio)ethanesulfonate. Trimethylamine + Coenzyme M <=> 2-(Methylthio)ethanesulfonate + Dimethylamine (R09124, EC 2.1.1.250). Catalysed by trimethylamine---corrinoid protein Co-methyltransferase: Dole_1106, Dole_1109, Dole_1111.
4) 2-(Methylthio)ethanesulfonate + Coenzyme B => Methane + Coenzyme M 7-mercaptoheptanoylthreonine-phosphate heterodisulfide. Reaction R04541. No gene is listed for this step.
5) Coenzyme M 7-mercaptoheptanoylthreonine-phosphate heterodisulfide => Coenzyme B. Coenzyme B + Coenzyme M + 2 Oxidized ferredoxin <=> Coenzyme M 7-mercaptoheptanoylthreonine-phosphate heterodisulfide + 2 Reduced ferredoxin + 2 H+ (R11931, EC 1.8.7.3). Catalysed by heterodisulfide reductase subunit A2: Dole_1159; heterodisulfide reductase subunit B2: Dole_1160; heterodisulfide reductase subunit C2: Dole_1161. Alternatively: Coenzyme B + Coenzyme M + 2 Coenzyme F420 + 2 Reduced ferredoxin + 2 H+ <=> Coenzyme M 7-mercaptoheptanoylthreonine-phosphate heterodisulfide + 2 Reduced coenzyme F420 + 2 Oxidized ferredoxin (R11928, EC 1.8.98.4). Catalysed by heterodisulfide reductase subunit A2: Dole_1159; heterodisulfide reductase subunit B2: Dole_1160; heterodisulfide reductase subunit C2: Dole_1161. Alternatively: Coenzyme B + Coenzyme M + 2 Reduced ferredoxin + 2 H+ <=> Coenzyme M 7-mercaptoheptanoylthreonine-phosphate heterodisulfide + 2 Oxidized ferredoxin + 2 Hydrogen (R11943, EC 1.8.98.5). Catalysed by heterodisulfide reductase subunit A2: Dole_1159; heterodisulfide reductase subunit B2: Dole_1160; heterodisulfide reductase subunit C2: Dole_1161; F420-non-reducing hydrogenase iron-sulfur subunit: Dole_1158. Alternatively: Coenzyme B + Coenzyme M + 2 Reduced ferredoxin + 2 CO2 + 2 H+ <=> Coenzyme M 7-mercaptoheptanoylthreonine-phosphate heterodisulfide + 2 Oxidized ferredoxin + 2 Formate (R11944, EC 1.8.98.6). Catalysed by heterodisulfide reductase subunit A2: Dole_1159; heterodisulfide reductase subunit B2: Dole_1160; heterodisulfide reductase subunit C2: Dole_1161; F420-non-reducing hydrogenase iron-sulfur subunit: Dole_1158.

[Propanoyl-CoA metabolism, propanoyl-CoA => succinyl-CoA (module M00741, partly present)]
1) Propanoyl-CoA => (S)-Methylmalonyl-CoA. Reaction R01859. No gene is listed for this step.
2) (S)-Methylmalonyl-CoA => (R)-Methylmalonyl-CoA. (R)-Methylmalonyl-CoA <=> (S)-Methylmalonyl-CoA (R02765, EC 5.1.99.1). Catalysed by methylmalonyl-CoA/ethylmalonyl-CoA epimerase: Dole_0080.
3) (R)-Methylmalonyl-CoA <=> Succinyl-CoA (R00833, EC 5.4.99.2). Catalysed by methylmalonyl-CoA mutase: Dole_0079.

[Further reactions]
- Acetyl-CoA => Malonyl-CoA. ATP + Acetyl-CoA + HCO3- <=> ADP + Orthophosphate + Malonyl-CoA (R00742, EC 6.4.1.2). Catalysed by acetyl-CoA carboxylase, biotin carboxylase subunit: Dole_2179.
- (2S)-Ethylmalonyl-CoA <=> (2R)-Ethylmalonyl-CoA (R09979, EC 5.1.99.1). Catalysed by methylmalonyl-CoA/ethylmalonyl-CoA epimerase: Dole_0080.
- D-Erythrose 4-phosphate + Glycerone phosphate => Sedoheptulose 1,7-bisphosphate. Sedoheptulose 1,7-bisphosphate <=> Glycerone phosphate + D-Erythrose 4-phosphate (R01829, EC 4.1.2.13). Catalysed by fructose-bisphosphate aldolase, class II: Dole_2284.
- Glycine => L-Serine. 5,10-Methylenetetrahydrofolate + Glycine + H2O <=> Tetrahydrofolate + L-Serine (R00945, EC 2.1.2.1). Catalysed by glycine hydroxymethyltransferase: Dole_2082.
- D-Glycerate => 2-Phospho-D-glycerate. D-Glycerate + ATP <=> 2-Phospho-D-glycerate + ADP (R08572, EC 2.7.1.165). Catalysed by glycerate 2-kinase: Dole_1573.
- CO2 <=> Formylmethanofuran. Formylmethanofuran + 2 Oxidized ferredoxin + H2O <=> Methanofuran + 2 Reduced ferredoxin + CO2 + 2 H+ (R03015, EC 1.2.7.12). Catalysed by formylmethanofuran dehydrogenase subunit E: Dole_0190.
- Acetate => Acetyl-CoA. ATP + Acetate + CoA <=> AMP + Diphosphate + Acetyl-CoA (R00235, EC 6.2.1.1). Catalysed by acetyl-CoA synthetase: Dole_1973, Dole_1975.
- Acetyl-CoA => 5-Methyl-5,6,7,8-tetrahydromethanopterin. Acetyl-CoA + 5,6,7,8-Tetrahydromethanopterin <=> CoA + 5-Methyl-5,6,7,8-tetrahydromethanopterin + CO (R09096). Catalysed by acetyl-CoA decarbonylase/synthase, CODH/ACS complex subunit delta: Dole_3186; acetyl-CoA decarbonylase/synthase, CODH/ACS complex subunit gamma: Dole_3183.
- CO => Acetyl-CoA. Acetyl-CoA + Tetrahydrosarcinapterin <=> CoA + 5-Methyl-H4SPT + CO (R10219). Catalysed by acetyl-CoA decarbonylase/synthase, CODH/ACS complex subunit delta: Dole_3186; acetyl-CoA decarbonylase/synthase, CODH/ACS complex subunit gamma: Dole_3183.
- D-Ribose 5-phosphate <=> 5-Phospho-alpha-D-ribose 1-diphosphate. ATP + D-Ribose 5-phosphate <=> AMP + 5-Phospho-alpha-D-ribose 1-diphosphate (R01049, EC 2.7.6.1). Catalysed by ribose-phosphate pyrophosphokinase: Dole_2817.
- (Z)-But-2-ene-1,2,3-tricarboxylate <=> (2S,3R)-3-Hydroxybutane-1,2,3-tricarboxylate. (2S,3R)-3-Hydroxybutane-1,2,3-tricarboxylate <=> (Z)-But-2-ene-1,2,3-tricarboxylate + H2O (R04425, EC 4.2.1.99). Catalysed by aconitate hydratase 2 / 2-methylisocitrate dehydratase: Dole_1003.
- D-Glyceraldehyde => D-Glycerate. D-Glyceraldehyde + H2O + Oxidized ferredoxin <=> D-Glycerate + H+ + Reduced ferredoxin (R08571, EC 1.2.7.5). Catalysed by aldehyde:ferredoxin oxidoreductase: Dole_1771, Dole_2289, Dole_2501.
- (S)-3-Hydroxybutanoyl-CoA <=> Acetoacetyl-CoA. (S)-3-Hydroxybutanoyl-CoA + NADP+ <=> Acetoacetyl-CoA + NADPH + H+ (R01976, EC 1.1.1.157). Catalysed by 3-hydroxybutyryl-CoA dehydrogenase: Dole_0271, Dole_0830, Dole_1683.
- alpha-D-Glucose 6-phosphate <=> beta-D-Fructose 6-phosphate (R02740, EC 5.3.1.9). Catalysed by glucose-6-phosphate isomerase: Dole_1849.
- Formylmethanofuran => Formate. Formylmethanofuran + H2O <=> Formate + Methanofuran (R08060, EC 1.2.7.12). Catalysed by formylmethanofuran dehydrogenase subunit E: Dole_0190.
- Formate => CO2. Formate + NAD+ <=> H+ + CO2 + NADH (R00519, EC 1.17.1.9). Catalysed by formate dehydrogenase major subunit: Dole_0846, Dole_1334, Dole_1335; formate dehydrogenase iron-sulfur subunit: Dole_0300, Dole_1333, Dole_2251.

[Modules complete in this genome]
- Serine biosynthesis, glycerate-3P => serine (M00020)
- Citrate cycle, first carbon oxidation, oxaloacetate => 2-oxoglutarate (M00010)
- Citrate cycle, second carbon oxidation, 2-oxoglutarate => oxaloacetate (M00011)
- Glycolysis, core module involving three-carbon compounds (M00002)
- PRPP biosynthesis, ribose-5P => PRPP (M00005)
- Pentose phosphate pathway, non-oxidative phase, fructose-6P => ribose-5P (M00007)
- Citrate cycle (TCA cycle, Krebs cycle) (M00009)
- Pyruvate oxidation, pyruvate => acetyl-CoA (M00307)
